KBase model GCF_000255115.2: Cysteine and methionine metabolism
Organism: Desulfosporosinus acidiphilus SJ4
16 reactions and 20 genes.
The model file names no subsystems; reactions are grouped by the subsystem or pathway that their identifiers have in BiGG, VMH, KEGG or MetaCyc, so a group may be only a fragment of its pathway.

1. acetyl-CoA:L-serine O-acetyltransferase (rxn00423_c0), EC 2.3.1.30
   Acetyl-CoA + L-Serine → CoA + O-Acetyl-L-serine  (cytosol)
   Genes: DESACI_RS02285

2. O3-acetyl-L-serine:hydrogen-sulfide 2-amino-2-carboxyethyltransferase (rxn00649_c0), EC 2.5.1.47, 2.5.1.65
   H2S + O-Acetyl-L-serine → Acetate + L-Cysteine  (cytosol)
   Genes: DESACI_RS16645 and DESACI_RS09770

3. L-Cysteine hydrogen-sulfide-lyase (deaminating; pyruvate-forming) (rxn00566_c0), EC 4.1.99.1, 4.4.1.1, 4.4.1.28
   H2O + L-Cysteine → NH3 + Pyruvate + H+ + H2S  (cytosol)
   Genes: DESACI_RS11365

4. O4-succinyl-L-homoserine:hydrogen sulfide S-(3-amino-3-carboxypropyl)transferase (rxn05957_c0), EC 2.5.1.-, 2.5.1.48
   H2S + O-Succinyl-L-homoserine → Succinate + Homocysteine  (cytosol)
   Genes: DESACI_RS03475

5. 5-Methyltetrahydrofolate:L-homocysteine S-methyltransferase (rxn00693_c0), EC 2.1.1.13
   Homocysteine + 5-Methyltetrahydrofolate ⇌ L-Methionine + Tetrahydrofolate  (cytosol)
   Genes: DESACI_RS13495 and DESACI_RS13245 and DESACI_RS13475 and DESACI_RS05825 and DESACI_RS13275 and DESACI_RS01565

6. ATP:L-methionine S-adenosyltransferase (rxn00126_c0), EC 2.5.1.6
   H2O + ATP + L-Methionine → Phosphate + PPi + S-Adenosyl-L-methionine + H+  (cytosol)
   Genes: DESACI_RS17635

7. S-adenosyl-L-methionine carboxy-lyase [(5-deoxy-5-adenosyl)(3-aminopropyl)methylsulfonium-forming] (rxn00127_c0), EC 4.1.1.50
   S-Adenosyl-L-methionine + H+ → CO2 + S-Adenosylmethioninamine  (cytosol)
   Genes: DESACI_RS09145

8. S-Adenosylmethioninamine:putrescine 3-aminopropyltransferase (rxn01406_c0), EC 2.5.1.16
   Putrescine + S-Adenosylmethioninamine → H+ + 5-Methylthioadenosine + Spermidine  (cytosol)
   Genes: DESACI_RS00715

9. Methylthioadenosine methylthioribohydrolase (rxn01021_c0), EC 3.2.2.16, 3.2.2.9
   H2O + 5-Methylthioadenosine ⇌ Adenine + 5-Methylthio-D-ribose  (cytosol)
   Genes: DESACI_RS10145

10. S-methyl-5'-thioadenosine:phosphate S-methyl-5-thio-alpha-D-ribosyl-transferase (rxn01022_c0), EC 2.4.2.28
   Phosphate + 5-Methylthioadenosine ⇌ Adenine + methylthioribose-1-phosphate  (cytosol)
   Genes: DESACI_RS17400

11. S-Adenosyl-L-homocysteine homocysteinylribohydrolase (rxn00143_c0), EC 3.2.2.9
   H2O + S-Adenosyl-homocysteine ⇌ Adenine + S-Ribosylhomocysteine  (cytosol)
   Genes: DESACI_RS10145

12. 5-Methylthio-5-deoxy-D-ribose-1-phosphate ketol-isomerase (rxn03057_c0), EC 5.3.1.23
   methylthioribose-1-phosphate ⇌ methylthioribulose-1-phosphate  (cytosol)
   Genes: DESACI_RS17395

13. S-Adenosyl-L-homocysteine hydrolase (rxn00141_c0), EC 3.3.1.1
   H2O + S-Adenosyl-homocysteine ⇌ Homocysteine + Adenosine  (cytosol)
   Genes: DESACI_RS10890 and DESACI_RS01275

14. O-acetyl-L-homoserine:hydrogen sulfide S-(3-amino-3-carboxypropyl)transferase (rxn00952_c0), EC 2.5.1.49, 4.2.99.10
   H2S + O-Acetyl-L-homoserine → Acetate + Homocysteine  (cytosol)
   Genes: DESACI_RS03475

15. O-acetyl-L-homoserine acetate-lyase (L-homocysteine forming) (rxn06078_c0)
   H2S2O3 + O-Acetyl-L-homoserine + trdrd → Acetate + H+ + Sulfite + Homocysteine + trdox  (cytosol)
   Genes: DESACI_RS03475

16. Succinyl-CoA:L-homoserine O-succinyltransferase (rxn01304_c0), EC 2.3.1.46
   Succinyl-CoA + L-Homoserine → CoA + O-Succinyl-L-homoserine  (cytosol)
   Genes: DESACI_RS03470

Genes: DESACI_RS02285, DESACI_RS10145, DESACI_RS16645, DESACI_RS09770, DESACI_RS17395, DESACI_RS17400, DESACI_RS03475, DESACI_RS11365, DESACI_RS17635, DESACI_RS13495, DESACI_RS13245, DESACI_RS13475, DESACI_RS05825, DESACI_RS13275, DESACI_RS01565, DESACI_RS00715, DESACI_RS10890, DESACI_RS01275, DESACI_RS03470, DESACI_RS09145